2-Acyl-sn-glycero-3-phosphoglycerol (N-C16:0) metabolism (SMP0685510)

Organism: Campylobacter coli
Category: Metabolite Pathway / Metabolic
Propagated by homology from SMP0653536

Description:
The metabolism of 1-Acyl-sn-glycero-3-phosphoethanolamine compounds represents a tightly coordinated sequence of biosynthetic and degradative processes that connect lipid metabolism with central carbon pathways such as glycolysis. The pathway typically begins with the formation of glycerol 3-phosphate, generated through the NADPH-dependent reduction of dihydroxyacetone phosphate (DHAP) by glycerol-3-phosphate dehydrogenase, linking the lipid pathway to glycolytic intermediates. This glycerol 3-phosphate then serves as a foundational scaffold for phospholipid biosynthesis. In the first acylation step, glycerol-3-phosphate acyltransferase transfers an acyl group from a corresponding acyl-CoA (such as lauroyl-, myristoyl-, or palmitoyl-CoA) to the sn-1 position, producing a lysophosphatidic acid (LysoPA) species. A second acyl chain, typically unsaturated, is added at the sn-2 position by 1-acylglycerol-3-phosphate O-acyltransferase, forming a fully acylated phosphatidic acid (PA). This PA is then activated by CDP-diglyceride synthetase using cytidine triphosphate (CTP) to yield CDP-diacylglycerol (CDP-DG), a key intermediate in the biosynthesis of phospholipids. Through the action of phosphatidylserine synthase, L-serine is incorporated to form phosphatidylserine (PS), which is subsequently decarboxylated by phosphatidylserine decarboxylase to produce phosphatidylethanolamine (PE). This PE can then undergo N-acylation of its ethanolamine headgroup, catalyzed by phospholipase A1, which transfers an additional acyl group (often saturated) from an acyl-CoA to form 1-Acyl-sn-glycero-3-phosphoethanolamine (N-acyl-PE). At this point, the N-acyl-PE molecule may function as a membrane-associated signaling or structural lipid. However, it can also be routed back into central metabolism. Glycerophosphoryl diester phosphodiesterase hydrolyzes the compound to yield 1-acyl-sn-glycerol 3-phosphate, ethanolamine, and a proton. The liberated ethanolamine is further catabolized by ethanolamine ammonia-lyase, which converts it into acetaldehyde and ammonia. Acetaldehyde is then oxidized by acetaldehyde dehydrogenase in the presence of NAD⁺ and Coenzyme A to form acetyl-CoA, a core metabolic intermediate that feeds directly into the TCA cycle or glycolysis via the acetyl-CoA.